Propanoate metabolism in Methylococcus capsulatus str. Bath
Subsystem of Methylococcus capsulatus str. Bath (ModelSEED/ProjectNotebooks), a genome-scale metabolic model of Methylococcus capsulatus str. Bath. It holds 4 reactions and 3 genes.
The model file names no subsystems; reactions are grouped by the subsystem or pathway that their identifiers have in BiGG, VMH, KEGG or MetaCyc, so a group may be only a fragment of its pathway.

1. Propanoate:CoA ligase (AMP-forming) (rxn00986), EC 6.2.1.1, 6.2.1.17
   Propinol adenylate + PPi -> ATP + H+ + Propionate  (cytosol)
   Genes: peg_123 or peg_9

2. ATP:acetate phosphotransferase (rxn00985), EC 2.7.2.1, 2.7.2.15
   ATP + H+ + Propionate <-> ADP + Propionyl phosphate  (cytosol)
   Genes: peg_1149

3. Propanoate:CoA ligase (ADP-forming) (rxn00669), EC 6.2.1.13
   ATP + Propionate + CoA <-> ADP + Phosphate + Propionyl-CoA  (cytosol)
   Genes: peg_123 or peg_9

4. Propinol adenylate:CoA ligase (AMP-forming) (rxn00675), EC 6.2.1.1, 6.2.1.17
   Propinol adenylate + CoA -> AMP + Propionyl-CoA  (cytosol)
   Genes: peg_123 or peg_9

Genes: peg_123, peg_9, peg_1149